One subsystem of faecalibacterium_taiwanense (brovolia/bacmodel), a genome-scale metabolic model of Faecalibacterium taiwanense: 5 reactions and 6 genes.

1. hydrogen-carbonate:L-glutamine amido-ligase (ADP-forming, carbamate-phosphorylating), EC 6.3.5.5
   H2O + 2 ATP + L-Glutamine + H2CO3 => Phosphate + 2 H+ + 2 ADP + L-Glutamate + Carbamoylphosphate  (cytosol)
   Genes: scaffold8_size144476_6 and scaffold8_size144476_7
   KEGG R00575; MetaNetX MNXR96485

2. N2-succinyl-L-ornithine:2-oxoglutarate 5-aminotransferase, EC 2.6.1.81
   2-Oxoglutarate + N2-Succinyl-L-ornithine <=> L-Glutamate + N-Succinyl-L-glutamate 5-semialdehyde  (cytosol)
   Genes: scaffold4_size319973_263
   KEGG R04217; MetaNetX MNXR104477

3. L-Citrulline:L-aspartate ligase (AMP-forming), EC 6.3.4.5
   ATP + L-Aspartate + Citrulline => PPi + 2 H+ + AMP + L-Argininosuccinate  (cytosol)
   Genes: scaffold1_size448814_372 or scaffold4_size319973_268
   MetaNetX MNXR95949

4. 2-(Nomega-L-arginino)succinate arginine-lyase (fumarate-forming), EC 4.3.2.1
   L-Argininosuccinate <=> Fumarate + L-Arginine  (cytosol)
   Genes: scaffold4_size319973_267
   MetaNetX MNXR95948

5. rxn07456, EC 6.3.5.5
   2 ATP + NH3 + H2CO3 => Phosphate + 2 H+ + 2 ADP + Carbamoylphosphate  (cytosol)
   Genes: scaffold8_size144476_6 and scaffold8_size144476_7
   KEGG R07641; MetaNetX MNXR96486

Genes: scaffold8_size144476_6, scaffold8_size144476_7, scaffold4_size319973_267, scaffold1_size448814_372, scaffold4_size319973_268, scaffold4_size319973_263

Subsystem: ARGSYN-SUCC-PWY